Arginine and proline metabolism - Shewanella sp. MTB7
KEGG pathway shem00330
Organism: Shewanella sp. MTB7 (Prokaryotes > Bacteria > other Gammaproteobacteria > Shewanella)
Projected from a reference pathway through KEGG orthologs, so not all of it need apply to this organism.
Only part of this genome's gene assignments is listed here.
Class: Metabolism > Amino acid metabolism

Proline biosynthesis, glutamate => proline (module M00015, complete in this genome):
Step 1: L-Glutamate => L-Glutamyl 5-phosphate. ATP + L-Glutamate <=> ADP + L-Glutamyl 5-phosphate (R00239, EC 2.7.2.11). Catalysed by glutamate 5-kinase: proB (HWQ47_20455).
Step 2: L-Glutamyl 5-phosphate => L-Glutamate 5-semialdehyde. Reaction R03313.
Step 3: L-Glutamate 5-semialdehyde <=> (S)-1-Pyrroline-5-carboxylate. L-Glutamate 5-semialdehyde <=> (S)-1-Pyrroline-5-carboxylate + H2O (R03314). Non-enzymatic.
Step 4: (S)-1-Pyrroline-5-carboxylate <=> L-Proline. L-Proline + NADP+ <=> (S)-1-Pyrroline-5-carboxylate + NADPH + H+ (R01251, EC 1.5.1.2). Catalysed by pyrroline-5-carboxylate reductase: proC (HWQ47_07965).

Proline degradation, proline => glutamate (module M00970, complete in this genome):
Step 1: L-Proline => (S)-1-Pyrroline-5-carboxylate. L-Proline + Quinone <=> (S)-1-Pyrroline-5-carboxylate + Hydroquinone (R01253, EC 1.5.5.2). Catalysed by RHH-type transcriptional regulator, proline utilization regulon repressor / proline dehydrogenase / delta 1-pyrroline-5-carboxylate dehydrogenase: putA (HWQ47_04040).
Step 2: (S)-1-Pyrroline-5-carboxylate <=> L-Glutamate 5-semialdehyde. L-Glutamate 5-semialdehyde <=> (S)-1-Pyrroline-5-carboxylate + H2O (R03314). Non-enzymatic.
Step 3: L-Glutamate 5-semialdehyde => L-Glutamate. L-Glutamate 5-semialdehyde + NADP+ + H2O <=> L-Glutamate + NADPH + H+ (R13148, EC 1.2.1.88). Catalysed by RHH-type transcriptional regulator, proline utilization regulon repressor / proline dehydrogenase / delta 1-pyrroline-5-carboxylate dehydrogenase: putA.

Arginine succinyltransferase pathway, arginine => glutamate (module M00879, partly present):
Step 1: L-Arginine => N2-Succinyl-L-arginine. Succinyl-CoA + L-Arginine <=> CoA + N2-Succinyl-L-arginine (R00832, EC 2.3.1.109). Catalysed by arginine N-succinyltransferase: astA (HWQ47_23320).
Step 2: N2-Succinyl-L-arginine => N2-Succinyl-L-ornithine. N2-Succinyl-L-arginine + 2 H2O <=> N2-Succinyl-L-ornithine + CO2 + 2 Ammonia (R04189, EC 3.5.3.23). Catalysed by succinylarginine dihydrolase: astB (HWQ47_16485).
Step 3: N2-Succinyl-L-ornithine => N-Succinyl-L-glutamate 5-semialdehyde. Reaction R04217.
Step 4: N-Succinyl-L-glutamate 5-semialdehyde => N-Succinyl-L-glutamate. N-Succinyl-L-glutamate 5-semialdehyde + NAD+ + H2O <=> N-Succinyl-L-glutamate + NADH + H+ (R05049, EC 1.2.1.71). Catalysed by succinylglutamic semialdehyde dehydrogenase: astD (HWQ47_23315).
Step 5: N-Succinyl-L-glutamate => L-Glutamate. N-Succinyl-L-glutamate + H2O <=> L-Glutamate + Succinate (R00411, EC 3.5.1.96). Catalysed by succinylglutamate desuccinylase: astE (HWQ47_12860).

Polyamine biosynthesis, arginine => agmatine => putrescine => spermidine (module M00133, partly present):
Step 1: L-Arginine => Agmatine. L-Arginine <=> Agmatine + CO2 (R00566, EC 4.1.1.19). Catalysed by arginine decarboxylase: speA (HWQ47_11285).
Step 2: Agmatine => Putrescine. Agmatine + H2O <=> Putrescine + Urea (R01157, EC 3.5.3.11). Catalysed by agmatinase: speB (HWQ47_11295), speB (HWQ47_27730).
Step 3: New starting compound: S-Adenosyl-L-methionine => S-Adenosylmethioninamine. S-Adenosyl-L-methionine + H+ <=> S-Adenosylmethioninamine + CO2 (R00178, EC 4.1.1.50). Catalysed by S-adenosylmethionine decarboxylase: HWQ47_11290.
Step 4: S-Adenosylmethioninamine + Putrescine => Spermidine. Reaction R01920.

Further reactions:
  (S)-1-Pyrroline-5-carboxylate <=> L-Proline. L-Proline + NAD+ <=> (S)-1-Pyrroline-5-carboxylate + NADH + H+ (R01248, EC 1.5.1.2). Catalysed by pyrroline-5-carboxylate reductase: proC.
  L-Glutamate 5-semialdehyde => L-Glutamate. L-Glutamate 5-semialdehyde + NAD+ + H2O <=> L-Glutamate + NADH + H+ (R00245, EC 1.2.1.88). Catalysed by RHH-type transcriptional regulator, proline utilization regulon repressor / proline dehydrogenase / delta 1-pyrroline-5-carboxylate dehydrogenase: putA.
  (S)-1-Pyrroline-5-carboxylate => L-Glutamate. (S)-1-Pyrroline-5-carboxylate + NAD+ + 2 H2O <=> L-Glutamate + NADH + H+ (R00707, EC 1.2.1.88). Catalysed by RHH-type transcriptional regulator, proline utilization regulon repressor / proline dehydrogenase / delta 1-pyrroline-5-carboxylate dehydrogenase: putA.
  L-1-Pyrroline-3-hydroxy-5-carboxylate => Hydroxyproline. Hydroxyproline + NAD+ <=> L-1-Pyrroline-3-hydroxy-5-carboxylate + NADH + H+ (R03291, EC 1.5.1.2). Catalysed by pyrroline-5-carboxylate reductase: proC.
  L-1-Pyrroline-3-hydroxy-5-carboxylate => Hydroxyproline. Hydroxyproline + NADP+ <=> L-1-Pyrroline-3-hydroxy-5-carboxylate + NADPH + H+ (R03293, EC 1.5.1.2). Catalysed by pyrroline-5-carboxylate reductase: proC.
  L-4-Hydroxyglutamate semialdehyde => L-erythro-4-Hydroxyglutamate. L-erythro-4-Hydroxyglutamate + NADH + H+ <=> L-4-Hydroxyglutamate semialdehyde + NAD+ + H2O (R05051, EC 1.2.1.88). Catalysed by RHH-type transcriptional regulator, proline utilization regulon repressor / proline dehydrogenase / delta 1-pyrroline-5-carboxylate dehydrogenase: putA.
  L-1-Pyrroline-3-hydroxy-5-carboxylate => L-erythro-4-Hydroxyglutamate. L-1-Pyrroline-3-hydroxy-5-carboxylate + NAD+ + 2 H2O <=> L-erythro-4-Hydroxyglutamate + NADH + H+ (R04444, EC 1.2.1.88). Catalysed by RHH-type transcriptional regulator, proline utilization regulon repressor / proline dehydrogenase / delta 1-pyrroline-5-carboxylate dehydrogenase: putA.
  L-1-Pyrroline-3-hydroxy-5-carboxylate => L-erythro-4-Hydroxyglutamate. L-1-Pyrroline-3-hydroxy-5-carboxylate + NADP+ + 2 H2O <=> L-erythro-4-Hydroxyglutamate + NADPH + H+ (R04445, EC 1.2.1.88). Catalysed by RHH-type transcriptional regulator, proline utilization regulon repressor / proline dehydrogenase / delta 1-pyrroline-5-carboxylate dehydrogenase: putA.
  cis-3-Hydroxy-L-proline => 1-Pyrroline-2-carboxylate. cis-3-Hydroxy-L-proline <=> 1-Pyrroline-2-carboxylate + H2O (R11625, EC 4.2.1.171). Catalysed by cis-L-3-hydroxyproline dehydratase: HWQ47_23085.

Modules complete in this genome:
  Proline biosynthesis, glutamate => proline (M00015)
  Proline degradation, proline => glutamate (M00970)
